Bacterial chemotaxis - Sphingopyxis sp. OPL5
KEGG pathway spog02030
Organism: Sphingopyxis sp. OPL5 (Prokaryotes > Bacteria > Alphaproteobacteria > Sphingopyxis)
Projected from a reference pathway through KEGG orthologs, so not all of it need apply to this organism.
Only part of this genome's gene assignments is listed here.
Class: Cellular Processes > Cell motility

Interactions and regulation (reference wiring, genes placed by orthology):
- Key: -> activation, -| inhibition, => induced expression, =| repressed expression, --- binding, -+- dissociation, ..> indirect effect, -/- lost interaction, ... state change.
- EEB18_003655 [cheA] -> cheB (phosphorylation)
- the complex of fliN + EEB18_003860 [fliG] ..> motA

Genes:
- EEB18_003860: flagellar motor switch protein FliG [K02410]
- fliN (EEB18_003895): flagellar motor switch protein FliN [K02417]
- motA (EEB18_003945): chemotaxis protein MotA [K02556]
- EEB18_003655: chemotaxis protein CheW [K03407; EC 2.7.13.3]
- cheB (EEB18_003640): two-component system, chemotaxis family, protein-glutamate methylesterase/glutaminase [K03412; EC 3.1.1.61, 3.5.1.44]
